One subsystem of 2702.462 (emmamglass/bacterialvaginosis_interactions), a genome-scale metabolic model of Gardnerella vaginalis: 3 reactions and 2 genes.
The model file names no subsystems; reactions are grouped by the subsystem or pathway that their identifiers have in BiGG, VMH, KEGG or MetaCyc, so a group may be only a fragment of its pathway.
Identifiers like gva:HMPREF0424_1019 are KEGG genes, often of other species, which seem to stand in for this genome's matching genes.

1. O-Phospho-4-hydroxy-L-threonine phospho-lyase (adding water), EC 4.2.3.1
   4-(Phosphonooxy)-threonine + H2O => 4-Hydroxy-L-threonine + Phosphate  (cytosol)
   Genes: gva:HMPREF0424_1019

2. PYRIDOXINE-4-DEHYDROGENASE-RXN, EC 1.1.1.65
   Pyridoxol + NADP <=> Pyridoxal + NADPH + H+  (cytosol)
   Genes: gva:HMPREF0424_0214

3. pyridoxal-5'-phosphate phosphohydrolase, EC 3.1.3.74
   Pyridoxal phosphate + H2O => Pyridoxal + Phosphate  (cytosol)

Subsystem: Vitamin B6 metabolism